test_dfba_model (Halo-GEM): L-leucine degradation I
Organism: an organism that the file does not name
7 reactions and 5 genes.

reaction | equation | compartment | EC | gene rule | PMID
4-methyl-2-oxopentanoate dehydrogenase (arm) | 4-Methyl-2-oxopentanoate + Coenzyme A + Nicotinamide adenine dinucleotide -> pmet_2KETO-4METHYL-PENTANOATE-DEHYDROG-RXN | cytosol | - | - | -
4-methyl-2-oxopentanoate dehydrogenase (No1) | pmet_2KETO-4METHYL-PENTANOATE-DEHYDROG-RXN + 5.33279e-07 prot_TD01GL001060 -> CO2 + isovaleryl-CoA + Nicotinamide adenine dinucleotide - reduced | cytosol | 1.2.1.25 | TD01GL001060 | -
isovaleryl-CoA dehydrogenase;isovaleryl-CoA:FAD oxidoreductase (No1) | ETF-Oxidized + isovaleryl-CoA + H+ + 0.0041158 prot_TD01GL002202 -> 3-methylcrotonyl-CoA + ETF-Reduced | cytosol | 1.3.8.4 | TD01GL002202 | -
3-methylcrotonyl-CoA carboxylase (arm) | 3-methylcrotonyl-CoA + ATP + hydrogencarbonate -> pmet_METHYLCROTONYL-COA-CARBOXYLASE-RXN | cytosol | - | - | -
3-methylcrotonyl-CoA carboxylase (No1) | pmet_METHYLCROTONYL-COA-CARBOXYLASE-RXN + 0.0044562 prot_TD01GL002205 -> ADP + H+ + phosphate + 3-methylglutaconyl-CoA | cytosol | 6.4.1.4 | TD01GL002205 | -
3-methylcrotonyl-CoA carboxylase (No2) | pmet_METHYLCROTONYL-COA-CARBOXYLASE-RXN + 8.91447e-06 prot_TD01GL002203 -> ADP + H+ + phosphate + 3-methylglutaconyl-CoA | cytosol | 6.4.1.4 | TD01GL002203 | -
4-methyl-2-oxopentanoate dehydrogenase (No2) | pmet_2KETO-4METHYL-PENTANOATE-DEHYDROG-RXN + 8.57085e-05 prot_TD01GL000554 -> CO2 + isovaleryl-CoA + Nicotinamide adenine dinucleotide - reduced | cytosol | 1.2.1.25 | TD01GL000554 | -